One subsystem of 1101 (emmaatlls/git_repository_emma), a genome-scale metabolic model of an organism or community that the file does not name: 7 reactions and 6 genes.
The model file names no subsystems; reactions are grouped by the subsystem or pathway that their identifiers have in BiGG, VMH, KEGG or MetaCyc, so a group may be only a fragment of its pathway.

1. Acetolactate decarboxylase, EC 4.1.1.5
   (S)-2-Acetolactate + H+ -> R Acetoin + CO2  (cytosol)
   Genes: HAOEBK_00765

2. Acetate CoA ligase AMP-forming
   Acetate + ATP -> Acetyl adenylate + Diphosphate  (cytosol)
   Genes: HAOEBK_05556

3. Acetyl adenylate CoA ligase AMP-forming
   Acetyl adenylate + CoA <-> Acetyl-CoA + AMP  (cytosol)
   Genes: HAOEBK_05556

4. N-acetyl-D-mannosamine kinase
   N-Acetyl-D-mannosamine + ATP -> N-Acetyl-D-mannosamine 6-phosphate + ADP + H+  (cytosol)
   Genes: HAOEBK_05909

5. Aldose 1-epimerase, EC 5.1.3.3
   Alpha D-glucose <-> D-Glucose  (cytosol)
   Genes: HAOEBK_05678

6. Salicylate NADH oxygen oxidoreductase 1-hydroxylating
   2 H+ + NADH + O2 + Salicylate -> Catechol + CO2 + H2O + NAD+  (cytosol)
   Genes: HAOEBK_04366

7. Catechol oxygen 2 3-oxidoreductasedecyclizing
   Catechol + O2 -> 2-Hydroxymuconate semialdehyde  (cytosol)
   Genes: HAOEBK_03080

Subsystem: Carbohydrate Metabolism